One subsystem of Path2Models BMID000000141396, a genome-scale metabolic model of Liberibacter asiaticus (strain psy62): 4 reactions and 4 genes.
The model assigns no subsystems; reactions are grouped by the KEGG pathway of their KEGG reaction, so a group may be only a fragment of its pathway. Arrows are two-way because the pipeline did not curate directions.

- H(+) + dTDP-4-dehydro-6-deoxy-L-mannose(2-) + NADPH <-> NADP(+) + dTDP-6-deoxy-beta-L-mannose in the intracellular. dTDP-6-deoxy-L-talose:NADP+ 4-oxidoreductase (EC 1.1.1.133, 1.1.1.134), encoded by CLIBASIA_04100. KEGG R02776, R02777.
- dTDP-4-dehydro-6-deoxy-L-mannose(2-) <-> dTDP-4-dehydro-6-deoxy-alpha-D-glucose in the intracellular. dTDP-4-dehydro-6-deoxy-D-glucose 3,5-epimerase (EC 5.1.3.13), encoded by CLIBASIA_04090. KEGG R06514.
- H2O + dTDP-4-dehydro-6-deoxy-alpha-D-glucose <-> dTDP-alpha-D-glucose in the intracellular. dTDPglucose 4,6-hydro-lyase (EC 4.2.1.46), encoded by CLIBASIA_04095. KEGG R06513.
- H(+) + diphosphate(3-) + dTDP-alpha-D-glucose <-> H(+) + dTTP(3-) + alpha-D-glucose 1-phosphate(2-) in the intracellular. dTTP:alpha-D-glucose-1-phosphate thymidylyltransferase (EC 2.7.7.24, 2.7.7.33), encoded by CLIBASIA_04105. KEGG R02328.

Subsystem: Polyketide sugar unit biosynthesis